One subsystem of Gut microbiome atlas model msp_0039, a genome-scale metabolic model of Lachnospiraceae bacterium hRUG904 / Clostridiales bacterium RUG495 / [Clostridium] sp. CAG:127 (metagenomic species pangenome msp_0039): 4 reactions.
The model file names no subsystems; reactions are grouped by the subsystem or pathway that their identifiers have in BiGG, VMH, KEGG or MetaCyc, so a group may be only a fragment of its pathway.

1. phenylacrylic acid decarboxylase, EC 4.1.1.-
   H+ + 4-Coumarate => CO2 + 4-Vinylphenol  (cytosol)

2. rxn02415, EC 4.1.1.-
   H+ + Caffeate => CO2 + 3,4-Dihydroxystyrene  (cytosol)

3. beta-D-Glucosyl-2-coumarinate glucohydrolase, EC 3.2.1.21
   H2O + beta-D-Glucosyl-2-coumarinate => D-Glucose + 2-Coumarinate  (cytosol)

4. S-adenosyl-L-methionine:caffeoyl-CoA 3-O-methyltransferase, EC 2.1.1.104
   S-Adenosyl-L-methionine + 5-Hydroxyferuloyl-CoA <=> S-Adenosyl-homocysteine + H+ + Sinapoyl-CoA  (cytosol)

Subsystem: Phenylpropanoid biosynthesis